Microbial metabolism in diverse environments - Streptomyces albidoflavus (part 2 of 2)
KEGG pathway salb01120
Organism: Streptomyces albidoflavus (Prokaryotes > Bacteria > Actinomycetota > Streptomyces)
Projected from a reference pathway through KEGG orthologs, so not all of it need apply to this organism.

Further reactions:
- 2-Oxoglutarate <=> Succinyl-CoA. 2-Oxoglutarate + CoA + NAD+ <=> Succinyl-CoA + CO2 + NADH + H+ (R08549, EC 1.2.1.105). Catalysed by dihydrolipoyl dehydrogenase: XNR_0677, XNR_4702; multifunctional 2-oxoglutarate metabolism enzyme: XNR_1523.
- L-Glutamate <=> 4-Aminobutanoate. L-Glutamate <=> 4-Aminobutanoate + CO2 (R00261, EC 4.1.1.15). Catalysed by glutamate decarboxylase: XNR_0119, XNR_4602.
- 4-Aminobutanoate <=> Succinate semialdehyde. 4-Aminobutanoate + 2-Oxoglutarate <=> Succinate semialdehyde + L-Glutamate (R01648, EC 2.6.1.19). Catalysed by 4-aminobutyrate aminotransferase / (S)-3-amino-2-methylpropionate transaminase / 5-aminovalerate transaminase: XNR_1169.
- L-Glutamate <=> L-Glutamyl-tRNA(Glu). tRNA(Glu) + L-Glutamate + ATP <=> L-Glutamyl-tRNA(Glu) + Diphosphate + AMP (R05578, EC 6.1.1.17). Catalysed by glutamyl-tRNA synthetase: XNR_1265.
- L-Glutamyl-tRNA(Glu) <=> (S)-4-Amino-5-oxopentanoate. L-Glutamyl-tRNA(Glu) + NADPH + H+ <=> (S)-4-Amino-5-oxopentanoate + tRNA(Glu) + NADP+ (R04109, EC 1.2.1.70). Catalysed by glutamyl-tRNA reductase: XNR_3531.
- (S)-4-Amino-5-oxopentanoate <=> 5-Aminolevulinate. 5-Aminolevulinate <=> (S)-4-Amino-5-oxopentanoate (R02272, EC 5.4.3.8). Catalysed by glutamate-1-semialdehyde 2,1-aminomutase: XNR_3555.
- 5-Aminolevulinate <=> Porphobilinogen. 2 5-Aminolevulinate <=> Porphobilinogen + 2 H2O (R00036, EC 4.2.1.24). Catalysed by porphobilinogen synthase: XNR_3534.
- Porphobilinogen <=> Hydroxymethylbilane. 4 Porphobilinogen + H2O <=> Hydroxymethylbilane + 4 Ammonia (R00084, EC 2.5.1.61). Catalysed by hydroxymethylbilane synthase: XNR_3532.
- Hydroxymethylbilane <=> Uroporphyrinogen III. Hydroxymethylbilane <=> Uroporphyrinogen III + H2O (R03165, EC 4.2.1.75). Catalysed by uroporphyrinogen-III synthase: XNR_1849; uroporphyrinogen III methyltransferase / synthase: XNR_3533.
- Uroporphyrinogen III <=> Precorrin 2. 2 S-Adenosyl-L-methionine + Uroporphyrinogen III <=> 2 S-Adenosyl-L-homocysteine + Precorrin 2 (R03194, EC 2.1.1.107). Catalysed by uroporphyrin-III C-methyltransferase / precorrin-2 dehydrogenase / sirohydrochlorin ferrochelatase: XNR_5295; uroporphyrinogen III methyltransferase / synthase: XNR_3533.
- Precorrin 2 <=> Sirohydrochlorin. Precorrin 2 + NAD+ <=> Sirohydrochlorin + NADH + H+ (R03947, EC 1.3.1.76). Catalysed by uroporphyrin-III C-methyltransferase / precorrin-2 dehydrogenase / sirohydrochlorin ferrochelatase: XNR_5295.
- Isocitrate <=> Glyoxylate. Isocitrate <=> Succinate + Glyoxylate (R00479, EC 4.1.3.1). Catalysed by isocitrate/methylisocitrate lyase: XNR_3159.
- 3-Phospho-D-glycerate <=> 3-Phosphonooxypyruvate. 3-Phospho-D-glycerate + NAD+ <=> 3-Phosphonooxypyruvate + NADH + H+ (R01513, EC 1.1.1.95). Catalysed by D-3-phosphoglycerate dehydrogenase / 2-oxoglutarate reductase: XNR_1318.
- D-Fructose 6-phosphate <=> D-Erythrose 4-phosphate. D-Fructose 6-phosphate + Orthophosphate <=> Acetyl phosphate + D-Erythrose 4-phosphate + H2O (R00761, EC 4.1.2.22). Catalysed by xylulose-5-phosphate/fructose-6-phosphate phosphoketolase: XNR_0831.
- D-Fructose 6-phosphate <=> D-Fructose 1,6-bisphosphate. Diphosphate + D-Fructose 6-phosphate <=> Orthophosphate + D-Fructose 1,6-bisphosphate (R00764, EC 2.7.1.90). Catalysed by ATP-dependent phosphofructokinase / diphosphate-dependent phosphofructokinase: XNR_1407, XNR_5592.
- D-Ribose 5-phosphate <=> 5-Phospho-alpha-D-ribose 1-diphosphate. ATP + D-Ribose 5-phosphate <=> AMP + 5-Phospho-alpha-D-ribose 1-diphosphate (R01049, EC 2.7.6.1). Catalysed by ribose-phosphate pyrophosphokinase: XNR_2061.
- Hydrogen sulfide + O-Acetyl-L-serine <=> Acetate + L-Cysteine. O-Acetyl-L-serine + Hydrogen sulfide <=> L-Cysteine + Acetate (R00897, EC 2.5.1.47). Catalysed by cysteine synthase: XNR_0070.
- L-Serine <=> 5,10-Methylenetetrahydromethanopterin. L-Serine + 5,6,7,8-Tetrahydromethanopterin <=> 5,10-Methylenetetrahydromethanopterin + Glycine + H2O (R09099, EC 2.1.2.1). Catalysed by glycine hydroxymethyltransferase: XNR_1361.
- 2-Phospho-D-glycerate <=> 3-Phospho-D-glycerate (R01518, EC 5.4.2.11). Catalysed by 2,3-bisphosphoglycerate-dependent phosphoglycerate mutase: XNR_3385; 2,3-bisphosphoglycerate-dependent phosphoglycerate mutase: XNR_2045, XNR_2381.
- alpha-D-Glucose 6-phosphate <=> beta-D-Fructose 6-phosphate (R02740, EC 5.3.1.9). Catalysed by glucose-6-phosphate isomerase: XNR_4924.
- Homogentisate <=> 4-Maleylacetoacetate. Homogentisate + Oxygen <=> 4-Maleylacetoacetate (R02519, EC 1.13.11.5). Catalysed by homogentisate 1,2-dioxygenase: XNR_5112.
- Maleylpyruvate <=> 3-Fumarylpyruvate (R03868, EC 5.2.1.4). Catalysed by maleylpyruvate isomerase: XNR_4911.
- 4-Hydroxybenzoate <=> Phenol. 4-Hydroxybenzoate <=> Phenol + CO2 (R01238, EC 4.1.1.61). Catalysed by flavin prenyltransferase: XNR_3566.
- Formate <=> CO2. Formate + NAD+ <=> H+ + CO2 + NADH (R00519, EC 1.17.1.9). Catalysed by formate dehydrogenase: XNR_4462.
- 3-Hydroxybenzoate <=> 2,5-Dihydroxybenzoate. 3-Hydroxybenzoate + Oxygen + NADH + H+ <=> 2,5-Dihydroxybenzoate + NAD+ + H2O (R02589, EC 1.14.13.24). Catalysed by 3-hydroxybenzoate 6-monooxygenase: XNR_0599.
- Formaldehyde <=> Formate. Formaldehyde + NAD+ + H2O <=> Formate + NADH + H+ (R00604, EC 1.2.1.46). Catalysed by glutathione-independent formaldehyde dehydrogenase: XNR_0917, XNR_2418.
- S-(Hydroxymethyl)glutathione <=> S-Formylglutathione. S-(Hydroxymethyl)glutathione + NAD+ <=> S-Formylglutathione + NADH + H+ (R06983, EC 1.1.1.284). Catalysed by S-(hydroxymethyl)glutathione dehydrogenase / alcohol dehydrogenase: XNR_5118.
- D-Gluconic acid <=> 6-Phospho-D-gluconate. ATP + D-Gluconic acid <=> ADP + 6-Phospho-D-gluconate (R01737, EC 2.7.1.12). Catalysed by gluconokinase: XNR_5146.
- L-Aspartate 4-semialdehyde <=> (2S,4S)-4-Hydroxy-2,3,4,5-tetrahydrodipicolinate. L-Aspartate 4-semialdehyde + Pyruvate <=> (2S,4S)-4-Hydroxy-2,3,4,5-tetrahydrodipicolinate + H2O (R10147, EC 4.3.3.7). Catalysed by 4-hydroxy-tetrahydrodipicolinate synthase: XNR_1123.
- L-2,4-Diaminobutanoate <=> 1,3-Diaminopropane. L-2,4-Diaminobutanoate <=> 1,3-Diaminopropane + CO2 (R07650, EC 4.1.1.86). Catalysed by L-2,4-diaminobutyrate decarboxylase: XNR_4190, XNR_4864.
- Ectoine <=> 5-Hydroxyectoine. Ectoine + 2-Oxoglutarate + Oxygen <=> 5-Hydroxyectoine + Succinate + CO2 (R08050, EC 1.14.11.55). Catalysed by ectoine hydroxylase: XNR_4959.
- 3-Hydroxypimeloyl-CoA <=> 3-Oxopimeloyl-CoA. 3-Hydroxypimeloyl-CoA + NAD+ <=> 3-Oxopimeloyl-CoA + NADH + H+ (R05305, EC 1.1.1.35). Catalysed by 3-hydroxyacyl-CoA dehydrogenase / enoyl-CoA hydratase / 3-hydroxybutyryl-CoA epimerase: XNR_0300.
- 3-Oxopimeloyl-CoA <=> Glutaryl-CoA. 3-Oxopimeloyl-CoA + CoA <=> Glutaryl-CoA + Acetyl-CoA (R05586, EC 2.3.1.16). Catalysed by acetyl-CoA acyltransferase: XNR_0766.
- Xanthine <=> Urate. Xanthine + NAD+ + H2O <=> Urate + NADH + H+ (R02103, EC 1.17.1.4). Catalysed by xanthine dehydrogenase YagR molybdenum-binding subunit: XNR_0569; xanthine dehydrogenase YagS FAD-binding subunit: XNR_0570; xanthine dehydrogenase YagT iron-sulfur-binding subunit: XNR_0571.
- Urate <=> 5-Hydroxyisourate. Urate + Oxygen + H2O <=> 5-Hydroxyisourate + Hydrogen peroxide (R02106, EC 1.7.3.3). Catalysed by urate oxidase: XNR_0633.
- 5-Hydroxyisourate <=> 5-Hydroxy-2-oxo-4-ureido-2,5-dihydro-1H-imidazole-5-carboxylate. 5-Hydroxyisourate + H2O <=> 5-Hydroxy-2-oxo-4-ureido-2,5-dihydro-1H-imidazole-5-carboxylate (R06601, EC 3.5.2.17). Catalysed by 5-hydroxyisourate hydrolase: XNR_0634.
- 5-Hydroxy-2-oxo-4-ureido-2,5-dihydro-1H-imidazole-5-carboxylate <=> (S)-Allantoin. 5-Hydroxy-2-oxo-4-ureido-2,5-dihydro-1H-imidazole-5-carboxylate <=> (S)-Allantoin + CO2 (R06604, EC 4.1.1.97). Catalysed by 2-oxo-4-hydroxy-4-carboxy-5-ureidoimidazoline decarboxylase: XNR_0635, XNR_3937.
- (S)-Allantoin <=> Allantoate. (S)-Allantoin + H2O <=> Allantoate (R02425, EC 3.5.2.5). Catalysed by allantoinase: XNR_0565.
- Allantoate <=> (S)-Ureidoglycolate + Urea. Allantoate + H2O <=> (S)-Ureidoglycolate + Urea (R02422, EC 3.5.3.4). Catalysed by allantoicase: XNR_4302.
- Urea <=> HCO3- + Ammonia. Urea + 2 H2O <=> HCO3- + 2 Ammonia (R13420, EC 3.5.1.5). Catalysed by urease subunit alpha: XNR_1302, XNR_4457, XNR_5570; urease subunit beta: XNR_4458, XNR_5569; urease subunit gamma: XNR_4459, XNR_5568; urease subunit gamma/beta: XNR_1303.
- Ammonia <=> L-Glutamine. ATP + L-Glutamate + Ammonia <=> ADP + Orthophosphate + L-Glutamine (R00253, EC 6.3.1.2). Catalysed by glutamine synthetase: XNR_4631, XNR_4658, XNR_4684, XNR_5219.
- 1,3,7-Trimethyluric acid <=> 3,6,8-Trimethylallantoin. 1,3,7-Trimethyluric acid + Oxygen + 2 H2O <=> 3,6,8-Trimethylallantoin + CO2 + Hydrogen peroxide (R07981, EC 1.7.3.3). Catalysed by urate oxidase: XNR_0633.
- Acrylic acid <=> Propenoyl-CoA. Acetyl-CoA + Acrylic acid <=> Acetate + Propenoyl-CoA (R05509, EC 2.8.3.12). Catalysed by glutaconate CoA-transferase, subunit A: 3-oxoadipate CoA-transferase subunit A (XNR_0219); glutaconate CoA-transferase, subunit B: 3-oxoadipate CoA-transferase subunit B (XNR_0220).
- Acrylic acid <=> Acrylamide. Acrylic acid + Ammonia <=> Acrylamide + H2O (R05551, EC 3.5.1.4). Catalysed by amidase: XNR_0864, XNR_2023, XNR_5487.
- O-Succinyl-L-homoserine + Hydrogen sulfide <=> L-Homocysteine + Succinate (R01288, EC 2.5.1.48). Catalysed by cystathionine gamma-synthase: XNR_4037.
- Thiosulfate <=> Sulfite. Thiosulfate + Cyanide ion <=> Sulfite + Thiocyanate (R01931, EC 2.8.1.1). Catalysed by thiosulfate/3-mercaptopyruvate sulfurtransferase: XNR_1018, XNR_3328.
- Parapyruvate <=> Pyruvate. Parapyruvate <=> 2 Pyruvate (R00008, EC 4.1.3.17). Catalysed by 4-hydroxy-4-methyl-2-oxoglutarate aldolase: XNR_2653, XNR_3394.
- D-Glucose 1-phosphate <=> UDP-glucose. UTP + D-Glucose 1-phosphate <=> Diphosphate + UDP-glucose (R00289, EC 2.7.7.9). Catalysed by UTP--glucose-1-phosphate uridylyltransferase: XNR_2129.
- UDP-glucose <=> UDP-glucuronate. UDP-glucose + H2O + 2 NAD+ <=> UDP-glucuronate + 2 NADH + 2 H+ (R00286, EC 1.1.1.22). Catalysed by UDPglucose 6-dehydrogenase: XNR_1952.
- 4-Carboxy-4-hydroxy-2-oxoadipate <=> Pyruvate + Oxaloacetate. 4-Carboxy-4-hydroxy-2-oxoadipate <=> Oxaloacetate + Pyruvate (R00350, EC 4.1.3.17). Catalysed by 4-hydroxy-4-methyl-2-oxoglutarate aldolase: XNR_2653, XNR_3394.
- O-Phospho-L-serine <=> L-Serine. O-Phospho-L-serine + H2O <=> L-Serine + Orthophosphate (R00582, EC 3.1.3.3). Catalysed by phosphoserine phosphatase: XNR_5015.
- (R)-Lactate <=> Pyruvate. (R)-Lactate + NAD+ <=> Pyruvate + NADH + H+ (R00704, EC 1.1.1.28). Catalysed by D-lactate dehydrogenase: XNR_4761.
- Ethanol <=> Acetaldehyde. Ethanol + NADP+ <=> Acetaldehyde + NADPH + H+ (R00746, EC 1.1.1.2). Catalysed by alcohol dehydrogenase (NADP+): XNR_4034.
- Ethanol <=> Acetaldehyde. Ethanol + NAD+ <=> Acetaldehyde + NADH + H+ (R00754, EC 1.1.1.1). Catalysed by S-(hydroxymethyl)glutathione dehydrogenase / alcohol dehydrogenase: XNR_5118; alcohol dehydrogenase, propanol-preferring: XNR_3104, XNR_5598, XNR_5704.
- D-Fructose 1-phosphate <=> Glycerone phosphate. D-Fructose 1-phosphate <=> Glycerone phosphate + D-Glyceraldehyde (R02568, EC 4.1.2.13). Catalysed by fructose-bisphosphate aldolase, class II: XNR_2411, XNR_3195.
- alpha-D-Glucose <=> beta-D-Glucose (R01602, EC 5.1.3.3). Catalysed by aldose 1-epimerase: XNR_1676, XNR_3193.
- beta-D-Glucose <=> beta-D-Glucose 6-phosphate. ATP + beta-D-Glucose <=> ADP + beta-D-Glucose 6-phosphate (R01600, EC 2.7.1.2). Catalysed by glucokinase: XNR_0083, XNR_0553, XNR_2406, XNR_4754.
- beta-D-Glucose <=> beta-D-Glucose 6-phosphate. Polyphosphate + beta-D-Glucose <=> Polyphosphate + beta-D-Glucose 6-phosphate (R02187, EC 2.7.1.63). Catalysed by polyphosphate glucokinase: XNR_4146.
- alpha-D-Glucose <=> alpha-D-Glucose 6-phosphate. ATP + alpha-D-Glucose <=> ADP + alpha-D-Glucose 6-phosphate (R01786, EC 2.7.1.2). Catalysed by glucokinase: XNR_0083, XNR_0553, XNR_2406, XNR_4754.
- alpha-D-Glucose <=> alpha-D-Glucose 6-phosphate. Polyphosphate + alpha-D-Glucose <=> Polyphosphate + alpha-D-Glucose 6-phosphate (R02189, EC 2.7.1.63). Catalysed by polyphosphate glucokinase: XNR_4146.
- D-Glucose 1-phosphate <=> alpha-D-Glucose 6-phosphate (R00959, EC 5.4.2.2). Catalysed by phosphoglucomutase: XNR_5582.
- Butanoyl-CoA <=> Crotonoyl-CoA. Butanoyl-CoA + NADP+ <=> Crotonoyl-CoA + NADPH + H+ (R09738, EC 1.3.1.86). Catalysed by crotonyl-CoA reductase: XNR_0456.
- myo-Inositol <=> 2,4,6/3,5-Pentahydroxycyclohexanone. myo-Inositol + NAD+ <=> 2,4,6/3,5-Pentahydroxycyclohexanone + NADH + H+ (R01183, EC 1.1.1.18). Catalysed by myo-inositol 2-dehydrogenase / D-chiro-inositol 1-dehydrogenase: XNR_0558.
- 2,4,6/3,5-Pentahydroxycyclohexanone <=> 3D-3,5/4-Trihydroxycyclohexane-1,2-dione. 2,4,6/3,5-Pentahydroxycyclohexanone <=> 3D-3,5/4-Trihydroxycyclohexane-1,2-dione + H2O (R02782, EC 4.2.1.44). Catalysed by inosose dehydratase: XNR_4236.
- 3D-3,5/4-Trihydroxycyclohexane-1,2-dione <=> 5-Deoxy-D-glucuronate. 3D-3,5/4-Trihydroxycyclohexane-1,2-dione + H2O <=> 5-Deoxy-D-glucuronate (R08603, EC 3.7.1.22). Catalysed by 3D-(3,5/4)-trihydroxycyclohexane-1,2-dione acylhydrolase (decyclizing): XNR_4240.
- 5-Deoxy-D-glucuronate <=> 2-Deoxy-5-keto-D-gluconic acid (R08503, EC 5.3.1.30). Catalysed by 5-deoxy-glucuronate isomerase: XNR_4239.
- 2-Deoxy-5-keto-D-gluconic acid <=> 2-Deoxy-5-keto-D-gluconic acid 6-phosphate. 2-Deoxy-5-keto-D-gluconic acid + ATP <=> 2-Deoxy-5-keto-D-gluconic acid 6-phosphate + ADP (R05661, EC 2.7.1.92). Catalysed by 5-dehydro-2-deoxygluconokinase: XNR_4237.
- Benzoyl phosphate <=> Benzoate. Benzoyl phosphate + H2O <=> Benzoate + Orthophosphate (R01421, EC 3.6.1.7). Catalysed by acylphosphatase: XNR_1231.
- Cholesterol <=> Cholest-4-en-3-one. Cholesterol + Oxygen <=> Cholest-4-en-3-one + Hydrogen peroxide (R01459, EC 1.1.3.6). Catalysed by cholesterol oxidase: XNR_3818.
- Pyridoxine <=> Pyridoxal. Pyridoxine + NADP+ <=> Pyridoxal + NADPH + H+ (R01708, EC 1.1.1.65). Catalysed by pyridoxine 4-dehydrogenase: XNR_2386, XNR_2688.
- Pyridoxamine <=> Pyridoxal. Pyridoxamine + H2O + Oxygen <=> Pyridoxal + Ammonia + Hydrogen peroxide (R01710, EC 1.4.3.5). Catalysed by pyridoxamine 5'-phosphate oxidase: XNR_2238, XNR_2267.
- Pyridoxine <=> Pyridoxal. Pyridoxine + Oxygen <=> Pyridoxal + Hydrogen peroxide (R01711, EC 1.4.3.5). Catalysed by pyridoxamine 5'-phosphate oxidase: XNR_2238, XNR_2267.
- L-Homoserine <=> O-Phospho-L-homoserine. ATP + L-Homoserine <=> ADP + O-Phospho-L-homoserine (R01771, EC 2.7.1.39). Catalysed by homoserine kinase: XNR_1477.
- O-Phospho-L-homoserine <=> L-Threonine. O-Phospho-L-homoserine + H2O <=> L-Threonine + Orthophosphate (R01466, EC 4.2.3.1). Catalysed by threonine synthase: XNR_1401, XNR_1478, XNR_2396.
- L-Threonine <=> Glycine. L-Threonine <=> Glycine + Acetaldehyde (R00751, EC 4.1.2.48). Catalysed by threonine aldolase: XNR_0091.
- L-Homoserine <=> L-Aspartate 4-semialdehyde. L-Homoserine + NAD+ <=> L-Aspartate 4-semialdehyde + NADH + H+ (R01773, EC 1.1.1.3). Catalysed by homoserine dehydrogenase: XNR_1479.
- L-Homoserine <=> L-Aspartate 4-semialdehyde. L-Homoserine + NADP+ <=> L-Aspartate 4-semialdehyde + NADPH + H+ (R01775, EC 1.1.1.3). Catalysed by homoserine dehydrogenase: XNR_1479.
- L-Homoserine <=> O-Succinyl-L-homoserine. Succinyl-CoA + L-Homoserine <=> CoA + O-Succinyl-L-homoserine (R01777, EC 2.3.1.46). Catalysed by homoserine O-acetyltransferase/O-succinyltransferase: XNR_0868.
- N-Succinyl-LL-2,6-diaminoheptanedioate <=> LL-2,6-Diaminoheptanedioate. N-Succinyl-LL-2,6-diaminoheptanedioate + H2O <=> Succinate + LL-2,6-Diaminoheptanedioate (R02734, EC 3.5.1.18). Catalysed by succinyl-diaminopimelate desuccinylase: XNR_1668.
- LL-2,6-Diaminoheptanedioate <=> meso-2,6-Diaminoheptanedioate (R02735, EC 5.1.1.7). Catalysed by diaminopimelate epimerase: XNR_1072.
- meso-2,6-Diaminoheptanedioate <=> L-Lysine. meso-2,6-Diaminoheptanedioate <=> L-Lysine + CO2 (R00451, EC 4.1.1.20). Catalysed by diaminopimelate decarboxylase: XNR_1480, XNR_1971.
- L-Fuculose 1-phosphate <=> (S)-Lactaldehyde + Glycerone phosphate. L-Fuculose 1-phosphate <=> Glycerone phosphate + (S)-Lactaldehyde (R02262, EC 4.1.2.17). Catalysed by L-fuculose-phosphate aldolase: XNR_0580, XNR_4976.
- D-Fructose <=> D-Fructose 1-phosphate. Protein N(pi)-phospho-L-histidine + D-Fructose <=> Protein histidine + D-Fructose 1-phosphate (R03232, EC 2.7.1.202). Catalysed by fructose PTS system EIIBC or EIIC component: XNR_0028.
- 2-Carboxy-2,5-dihydro-5-oxofuran-2-acetate <=> 2-Oxo-2,3-dihydrofuran-5-acetate. 2-Carboxy-2,5-dihydro-5-oxofuran-2-acetate <=> 2-Oxo-2,3-dihydrofuran-5-acetate + CO2 (R03470, EC 4.1.1.44). Catalysed by 3-oxoadipate enol-lactonase / 4-carboxymuconolactone decarboxylase: XNR_0508.
- D-Allose 6-phosphate <=> D-Allulose 6-phosphate (R09030, EC 5.3.1.6). Catalysed by ribose 5-phosphate isomerase B: XNR_4316.
- 3-Hydroxy-3-(4-methylpent-3-en-1-yl)glutaryl-CoA <=> 7-Methyl-3-oxo-6-octenoyl-CoA. 3-Hydroxy-3-(4-methylpent-3-en-1-yl)glutaryl-CoA <=> 7-Methyl-3-oxo-6-octenoyl-CoA + Acetate (R08090, EC 4.1.3.4). Catalysed by hydroxymethylglutaryl-CoA lyase: XNR_4210.
- 7-Methyl-3-oxo-6-octenoyl-CoA <=> 5-Methylhex-4-enoyl-CoA + Acetyl-CoA. 7-Methyl-3-oxo-6-octenoyl-CoA + CoA <=> 5-Methylhex-4-enoyl-CoA + Acetyl-CoA (R08091, EC 2.3.1.16). Catalysed by acetyl-CoA acyltransferase: XNR_0766.
- (2E)-5-Methylhexa-2,4-dienoyl-CoA <=> 3-Hydroxy-5-methylhex-4-enoyl-CoA. (2E)-5-Methylhexa-2,4-dienoyl-CoA + H2O <=> 3-Hydroxy-5-methylhex-4-enoyl-CoA (R08093, EC 4.2.1.17). Catalysed by enoyl-CoA hydratase: XNR_0150, XNR_1381; 3-hydroxyacyl-CoA dehydrogenase / enoyl-CoA hydratase / 3-hydroxybutyryl-CoA epimerase: XNR_0300.
- 3-Hydroxy-5-methylhex-4-enoyl-CoA <=> 5-Methyl-3-oxo-4-hexenoyl-CoA. 3-Hydroxy-5-methylhex-4-enoyl-CoA + NAD+ <=> 5-Methyl-3-oxo-4-hexenoyl-CoA + NADH + H+ (R08094, EC 1.1.1.35). Catalysed by 3-hydroxyacyl-CoA dehydrogenase / enoyl-CoA hydratase / 3-hydroxybutyryl-CoA epimerase: XNR_0300.
- 5-Methyl-3-oxo-4-hexenoyl-CoA <=> 3-Methylcrotonyl-CoA. 5-Methyl-3-oxo-4-hexenoyl-CoA + CoA <=> 3-Methylcrotonyl-CoA + Acetyl-CoA (R08095, EC 2.3.1.16). Catalysed by acetyl-CoA acyltransferase: XNR_0766.
- O-Phospho-L-serine <=> 3-Phosphonooxypyruvate. O-Phospho-L-serine + 2-Oxoglutarate <=> 3-Phosphonooxypyruvate + L-Glutamate (R04173, EC 2.6.1.52). Catalysed by phosphoserine aminotransferase: XNR_2290.
- 2,3,4,5-Tetrahydrodipicolinate <=> (2S,4S)-4-Hydroxy-2,3,4,5-tetrahydrodipicolinate. 2,3,4,5-Tetrahydrodipicolinate + NAD+ + H2O <=> (2S,4S)-4-Hydroxy-2,3,4,5-tetrahydrodipicolinate + NADH + H+ (R04198, EC 1.17.1.8). Catalysed by 4-hydroxy-tetrahydrodipicolinate reductase: XNR_0581, XNR_1128.
- 2,3,4,5-Tetrahydrodipicolinate <=> (2S,4S)-4-Hydroxy-2,3,4,5-tetrahydrodipicolinate. 2,3,4,5-Tetrahydrodipicolinate + NADP+ + H2O <=> (2S,4S)-4-Hydroxy-2,3,4,5-tetrahydrodipicolinate + NADPH + H+ (R04199, EC 1.17.1.8). Catalysed by 4-hydroxy-tetrahydrodipicolinate reductase: XNR_0581, XNR_1128.
- Protoanemonin <=> cis-Acetylacrylate. Protoanemonin + H2O <=> cis-Acetylacrylate (R05510, EC 3.1.1.45). Catalysed by carboxymethylenebutenolidase: XNR_2481.
- 2-Pyrone-4,6-dicarboxylate <=> (1E)-4-Oxobut-1-ene-1,2,4-tricarboxylate. 2-Pyrone-4,6-dicarboxylate + H2O <=> (1E)-4-Oxobut-1-ene-1,2,4-tricarboxylate (R04277, EC 3.1.1.57). Catalysed by 2-pyrone-4,6-dicarboxylate lactonase: XNR_3393.
- 2,3,4,5-Tetrahydrodipicolinate <=> N-Succinyl-2-L-amino-6-oxoheptanedioate. Succinyl-CoA + 2,3,4,5-Tetrahydrodipicolinate + H2O <=> CoA + N-Succinyl-2-L-amino-6-oxoheptanedioate (R04365, EC 2.3.1.117). Catalysed by 2,3,4,5-tetrahydropyridine-2,6-dicarboxylate N-succinyltransferase: XNR_4944.
- N-Succinyl-LL-2,6-diaminoheptanedioate <=> N-Succinyl-2-L-amino-6-oxoheptanedioate. N-Succinyl-LL-2,6-diaminoheptanedioate + 2-Oxoglutarate <=> N-Succinyl-2-L-amino-6-oxoheptanedioate + L-Glutamate (R04475, EC 2.6.1.17). Catalysed by acetylornithine/N-succinyldiaminopimelate aminotransferase: XNR_5268; N-succinyldiaminopimelate aminotransferase: XNR_3189.
- 4-Carboxy-4-hydroxy-2-oxoadipate <=> (1E,3E)-4-Hydroxybuta-1,3-diene-1,2,4-tricarboxylate. 4-Carboxy-4-hydroxy-2-oxoadipate <=> (1E)-4-Oxobut-1-ene-1,2,4-tricarboxylate + H2O (R04478, EC 4.2.1.83). Catalysed by 4-oxalmesaconate hydratase: XNR_3395.
- (1E,3E)-4-Hydroxybuta-1,3-diene-1,2,4-tricarboxylate <=> (1E)-4-Oxobut-1-ene-1,2,4-tricarboxylate. (1E)-4-Oxobut-1-ene-1,2,4-tricarboxylate <=> (1E,3E)-4-Hydroxybuta-1,3-diene-1,2,4-tricarboxylate (R07839, EC 5.3.2.8). Catalysed by 4-oxalomesaconate tautomerase: XNR_3396.
- cis-4-Carboxymethylenebut-2-en-4-olide <=> 2-Maleylacetate. cis-4-Carboxymethylenebut-2-en-4-olide + H2O <=> 2-Maleylacetate (R03893, EC 3.1.1.45). Catalysed by carboxymethylenebutenolidase: XNR_2481.
- Chloroacetaldehyde <=> Chloroacetic acid. Chloroacetaldehyde + NAD+ + H2O <=> Chloroacetic acid + NADH + H+ (R05286, EC 1.2.1.3). Catalysed by aldehyde dehydrogenase (NAD+): XNR_3418, XNR_4007.
- Chloroacetic acid <=> Glycolate. Chloroacetic acid + H2O <=> Glycolate + Hydrochloric acid (R05287, EC 3.8.1.2, 3.8.1.3). Catalysed by 2-haloacid dehalogenase: XNR_3357; haloacetate dehalogenase: XNR_3267.
- trans-3-Chloro-2-propene-1-ol <=> trans-3-Chloroallyl aldehyde. trans-3-Chloro-2-propene-1-ol + NAD+ <=> trans-3-Chloroallyl aldehyde + NADH + H+ (R05233, EC 1.1.1.1). Catalysed by S-(hydroxymethyl)glutathione dehydrogenase / alcohol dehydrogenase: XNR_5118; alcohol dehydrogenase, propanol-preferring: XNR_3104, XNR_5598, XNR_5704.
- trans-3-Chloroallyl aldehyde <=> trans-3-Chloroacrylic acid. trans-3-Chloroallyl aldehyde + H2O <=> trans-3-Chloroacrylic acid + 2 H+ (R05237, EC 1.2.1.3). Catalysed by aldehyde dehydrogenase (NAD+): XNR_3418, XNR_4007.
- cis-3-Chloro-2-propene-1-ol <=> cis-3-Chloroallyl aldehyde. cis-3-Chloro-2-propene-1-ol + NAD+ <=> cis-3-Chloroallyl aldehyde + NADH + H+ (R05234, EC 1.1.1.1). Catalysed by S-(hydroxymethyl)glutathione dehydrogenase / alcohol dehydrogenase: XNR_5118; alcohol dehydrogenase, propanol-preferring: XNR_3104, XNR_5598, XNR_5704.
- cis-3-Chloroallyl aldehyde <=> cis-3-Chloroacrylic acid. cis-3-Chloroallyl aldehyde + H2O <=> cis-3-Chloroacrylic acid + 2 H+ (R05238, EC 1.2.1.3). Catalysed by aldehyde dehydrogenase (NAD+): XNR_3418, XNR_4007.
- Benzoylacetyl-CoA <=> Benzoyl-CoA. Benzoylacetyl-CoA + CoA <=> Benzoyl-CoA + Acetyl-CoA (R05506, EC 2.3.1.16). Catalysed by acetyl-CoA acyltransferase: XNR_0766.
- 3-(3-Hydroxyphenyl)propanoic acid <=> 3-(2,3-Dihydroxyphenyl)propanoate. 3-(3-Hydroxyphenyl)propanoic acid + Oxygen + NADH + H+ <=> 3-(2,3-Dihydroxyphenyl)propanoate + H2O + NAD+ (R06786, EC 1.14.13.127). Catalysed by 3-(3-hydroxy-phenyl)propionate hydroxylase: XNR_1086, XNR_4437.
- Phenylpropanoate <=> cis-3-(Carboxy-ethyl)-3,5-cyclo-hexadiene-1,2-diol. Phenylpropanoate + Oxygen + NADH + H+ <=> cis-3-(Carboxy-ethyl)-3,5-cyclo-hexadiene-1,2-diol + NAD+ (R06782, EC 1.14.12.19). Catalysed by 3-phenylpropionate/trans-cinnamate dioxygenase ferredoxin reductase component: XNR_4478, XNR_4772; 3-phenylpropionate/trans-cinnamate dioxygenase ferredoxin component: XNR_4939.
- cis-2-Chloro-4-carboxymethylenebut-2-en-1,4-olide <=> 2-Chloromaleylacetate. cis-2-Chloro-4-carboxymethylenebut-2-en-1,4-olide + H2O <=> 2-Chloromaleylacetate (R05511, EC 3.1.1.45). Catalysed by carboxymethylenebutenolidase: XNR_2481.
- trans-4-Carboxymethylenebut-2-en-4-olide <=> 2-Maleylacetate. trans-4-Carboxymethylenebut-2-en-4-olide + H2O <=> 2-Maleylacetate (R06838, EC 3.1.1.45). Catalysed by carboxymethylenebutenolidase: XNR_2481.
- D-Mannonate <=> 2-Dehydro-3-deoxy-D-gluconate. D-Mannonate <=> 2-Dehydro-3-deoxy-D-gluconate + H2O (R05606, EC 4.2.1.8). Catalysed by mannonate dehydratase: XNR_5718.
- Ferulate <=> Feruloyl-CoA. Ferulate + CoA + ATP <=> Feruloyl-CoA + Products of ATP breakdown (R05744, EC 6.2.1.34). Catalysed by trans-feruloyl-CoA synthase: XNR_0513.
- 2,5-Dichloro-carboxymethylenebut-2-en-4-olide <=> 2,5-Dichloro-4-oxohex-2-enedioate. 2,5-Dichloro-carboxymethylenebut-2-en-4-olide + H2O <=> 2,5-Dichloro-4-oxohex-2-enedioate (R06835, EC 3.1.1.45). Catalysed by carboxymethylenebutenolidase: XNR_2481.
- 1-Hydroxymethylnaphthalene <=> 1-Naphthaldehyde. 1-Hydroxymethylnaphthalene + NAD+ <=> 1-Naphthaldehyde + NADH + H+ (R06917, EC 1.1.1.1). Catalysed by S-(hydroxymethyl)glutathione dehydrogenase / alcohol dehydrogenase: XNR_5118; alcohol dehydrogenase, propanol-preferring: XNR_3104, XNR_5598, XNR_5704.
- (2-Naphthyl)methanol <=> 2-Naphthaldehyde. (2-Naphthyl)methanol + NAD+ <=> 2-Naphthaldehyde + NADH + H+ (R06927, EC 1.1.1.1). Catalysed by S-(hydroxymethyl)glutathione dehydrogenase / alcohol dehydrogenase: XNR_5118; alcohol dehydrogenase, propanol-preferring: XNR_3104, XNR_5598, XNR_5704.
- 2-Phenylacetamide <=> Phenylacetic acid. 2-Phenylacetamide + H2O <=> Phenylacetic acid + Ammonia (R02540, EC 3.5.1.4). Catalysed by amidase: XNR_0864, XNR_2023, XNR_5487.
- Phenylacetonitrile <=> Phenylacetic acid. Phenylacetonitrile + 2 H2O <=> Phenylacetic acid + Ammonia (R07855, EC 3.5.5.1). Catalysed by nitrilase: XNR_1372.
- Benzonitrile <=> Benzoate. Benzonitrile + 2 H2O <=> Benzoate + Ammonia (R05591, EC 3.5.5.1). Catalysed by nitrilase: XNR_1372.
- Benzamide <=> Benzoate. Benzamide + H2O <=> Benzoate + Ammonia (R05590, EC 3.5.1.4). Catalysed by amidase: XNR_0864, XNR_2023, XNR_5487.
- Trinitrotoluene <=> 4-Hydroxylamino-2,6-dinitrotoluene. Trinitrotoluene + 2 NADPH + 2 H+ <=> 4-Hydroxylamino-2,6-dinitrotoluene + 2 NADP+ + H2O (R08014, EC 1.-.-.-). Catalysed by N-ethylmaleimide reductase: XNR_4958.
- Trinitrotoluene <=> 4-Hydroxylamino-2,6-dinitrotoluene. Trinitrotoluene + 2 NADH + 2 H+ <=> 4-Hydroxylamino-2,6-dinitrotoluene + 2 NAD+ + H2O (R08017, EC 1.-.-.-). Catalysed by N-ethylmaleimide reductase: XNR_4958.
- Trinitrotoluene <=> 2-Hydroxylamino-4,6-dinitrotoluene. Trinitrotoluene + 2 NADH + 2 H+ <=> 2-Hydroxylamino-4,6-dinitrotoluene + 2 NAD+ + H2O (R08042, EC 1.-.-.-). Catalysed by N-ethylmaleimide reductase: XNR_4958.
- 5-Fluoromuconolactone <=> 2-Maleylacetate. 5-Fluoromuconolactone + H2O <=> 2-Maleylacetate + Hydrofluoric acid (R08120, EC 3.1.1.45). Catalysed by carboxymethylenebutenolidase: XNR_2481.
- 4-Fluoromuconolactone <=> 2-Maleylacetate. 4-Fluoromuconolactone + H2O <=> 2-Maleylacetate + Hydrofluoric acid (R08121, EC 3.1.1.45). Catalysed by carboxymethylenebutenolidase: XNR_2481.
- 2,3,5-Trichlorodienelactone <=> 2,3,5-Trichloromaleylacetate. 2,3,5-Trichlorodienelactone + H2O <=> 2,3,5-Trichloromaleylacetate (R09136, EC 3.1.1.45). Catalysed by carboxymethylenebutenolidase: XNR_2481.
- 3-Chloro-2-methyldienelactone <=> 3-Chloro-2-methylmaleylacetate. 3-Chloro-2-methyldienelactone + H2O <=> 3-Chloro-2-methylmaleylacetate (R09220, EC 3.1.1.45). Catalysed by carboxymethylenebutenolidase: XNR_2481.
- 2-Chloro-5-methyl-cis-dienelactone <=> 2-Chloro-5-methylmaleylacetate. 2-Chloro-5-methyl-cis-dienelactone + H2O <=> 2-Chloro-5-methylmaleylacetate (R09222, EC 3.1.1.45). Catalysed by carboxymethylenebutenolidase: XNR_2481.
- 1D-chiro-Inositol <=> 1-Keto-D-chiro-inositol. 1D-chiro-Inositol + NAD+ <=> 1-Keto-D-chiro-inositol + NADH + H+ (R09951, EC 1.1.1.369). Catalysed by myo-inositol 2-dehydrogenase / D-chiro-inositol 1-dehydrogenase: XNR_0558.
- Methanesulfonic acid <=> Sulfite. Methanesulfonic acid + Reduced FMN + Oxygen <=> FMN + Sulfite + H2O + Formaldehyde (R10206, EC 1.14.14.34, 1.14.14.5). Catalysed by FMN reductase: XNR_3551; alkanesulfonate monooxygenase: XNR_0168.
- 3,24-Dioxocholest-4-en-26-oyl-CoA <=> 3-Oxochol-4-en-24-oyl-CoA. 3,24-Dioxocholest-4-en-26-oyl-CoA + CoA <=> 3-Oxochol-4-en-24-oyl-CoA + Propanoyl-CoA (R13467, EC 2.3.1.16). Catalysed by acetyl-CoA acyltransferase: XNR_0766.
- 3,22-Dioxochol-4-en-24-oyl-CoA <=> 3-Oxopregnene-20-carboxyl-CoA. 3,22-Dioxochol-4-en-24-oyl-CoA + CoA <=> 3-Oxopregnene-20-carboxyl-CoA + Acetyl-CoA (R13471, EC 2.3.1.16). Catalysed by acetyl-CoA acyltransferase: XNR_0766.
- (2E)-3-[(3aS,4S,5R,7aS)-5-Hydroxy-7a-methyl-1-oxooctahydro-1H-inden-4-yl]prop-2-enoyl-CoA <=> 3-[(3aS,4S,5R,7aS)-5-Hydroxy-7a-methyl-1-oxooctahydro-1H-inden-4-yl]-3-hydroxypropanoyl-CoA. (2E)-3-[(3aS,4S,5R,7aS)-5-Hydroxy-7a-methyl-1-oxooctahydro-1H-inden-4-yl]prop-2-enoyl-CoA + H2O <=> 3-[(3aS,4S,5R,7aS)-5-Hydroxy-7a-methyl-1-oxooctahydro-1H-inden-4-yl]-3-hydroxypropanoyl-CoA (R13477, EC 4.2.1.-). Catalysed by enoyl-CoA hydratase: XNR_5120.
- 3-[(3aS,4S,5R,7aS)-5-Hydroxy-7a-methyl-1-oxooctahydro-1H-inden-4-yl]-3-oxopropanoyl-CoA <=> (3aS,4S,5R,7aS)-5-Hydroxy-7a-methyl-1-oxooctahydro-1H-indene-4-carboxyl-CoA + Acetyl-CoA. 3-[(3aS,4S,5R,7aS)-5-Hydroxy-7a-methyl-1-oxooctahydro-1H-inden-4-yl]-3-oxopropanoyl-CoA + CoA <=> (3aS,4S,5R,7aS)-5-Hydroxy-7a-methyl-1-oxooctahydro-1H-indene-4-carboxyl-CoA + Acetyl-CoA (R13479, EC 2.3.1.16). Catalysed by acetyl-CoA acyltransferase: XNR_0766.
- 9-Carboxy-6-methyl-3,7-dioxononanoyl-CoA <=> 7-Carboxy-4-methyl-5-oxoheptanoyl-CoA. 9-Carboxy-6-methyl-3,7-dioxononanoyl-CoA + CoA <=> 7-Carboxy-4-methyl-5-oxoheptanoyl-CoA + Acetyl-CoA (R13483, EC 2.3.1.16). Catalysed by acetyl-CoA acyltransferase: XNR_0766.

Other genes on the map:
- XNR_0303: alpha-methylacyl-CoA racemase [K01796; EC 5.1.99.4]

Modules complete in this genome:
- Ectoine biosynthesis, aspartate => ectoine (M00033)
- Pentose phosphate pathway (Pentose phosphate cycle) (M00004)
- Pentose phosphate pathway, oxidative phase, glucose-6P => ribulose-5P (M00006)
- Pentose phosphate pathway, non-oxidative phase, fructose-6P => ribose-5P (M00007)
- Assimilatory sulfate reduction, sulfate => H2S (M00176)
- Phosphate acetyltransferase-acetate kinase pathway, acetyl-CoA => acetate (M00579)
- CAM (Crassulacean acid metabolism), dark (M00168)
- Methylcitrate cycle (M00982)

Related pathways:
- Glycolysis / Gluconeogenesis; Citrate cycle (TCA cycle); Pentose phosphate pathway; Fructose and mannose metabolism; Ascorbate and aldarate metabolism; Purine metabolism; Glycine, serine and threonine metabolism; Lysine biosynthesis; Lysine degradation; Tyrosine metabolism; Phenylalanine metabolism; Chlorocyclohexane and chlorobenzene degradation; Benzoate degradation; Fluorobenzoate degradation; Phosphonate and phosphinate metabolism; Inositol phosphate metabolism; Pyruvate metabolism; Toluene degradation; Chloroalkane and chloroalkene degradation; Naphthalene degradation; Aminobenzoate degradation; Glyoxylate and dicarboxylate metabolism; Nitrotoluene degradation; Styrene degradation; Methane metabolism; Vitamin B6 metabolism; Nicotinate and nicotinamide metabolism; Pinene, camphor and geraniol degradation; Nitrogen metabolism; Sulfur metabolism; Caprolactam degradation
